Nitrogen cycle - Actinomyces respiraculi
KEGG pathway arep01310
Organism: Actinomyces respiraculi (Prokaryotes > Bacteria > Actinomycetota > Actinomyces)
Derived from the reference map by orthology, which does not show that the pathway is active here.
Class: Pathway map

## Denitrification, nitrate => nitrogen (module M00529, partly present)
1) Nitrate => Nitrite. Nitrite + Acceptor + H2O <=> Nitrate + Reduced acceptor (R00798, EC 1.7.99.-). Catalysed by nitrate reductase / nitrite oxidoreductase, alpha subunit: ID810_02630; nitrate reductase / nitrite oxidoreductase, beta subunit: narH (ID810_02625); nitrate reductase gamma subunit: narI (ID810_02615).
2) Nitrite => Nitric oxide. Nitric oxide + H2O + Ferricytochrome c <=> Nitrite + Ferrocytochrome c + H+ (R00783, EC 1.7.2.1). Catalysed by nitrite reductase (NO-forming): ID810_02685. Alternatively: Nitric oxide + H2O + Oxidized azurin <=> Nitrite + Reduced azurin + H+ (R00785, EC 1.7.2.1). Catalysed by nitrite reductase (NO-forming): ID810_02685.
3) Nitric oxide => Nitrous oxide. Reaction R00294. No gene is listed for this step.
4) Nitrous oxide => Nitrogen. Reaction R02804. No gene is listed for this step.

## Further reactions
  Nitrate => Nitrite. Nitrate + Hydroquinone <=> Nitrite + Quinone + H2O (R09497, EC 1.7.5.1). Catalysed by nitrate reductase / nitrite oxidoreductase, alpha subunit: ID810_02630; nitrate reductase / nitrite oxidoreductase, beta subunit: narH; nitrate reductase gamma subunit: narI.
